Pathway: Metabolic pathways - Rhizobium etli CIAT 652 (part 10 of 10)
KEGG pathway rec01100
Organism: Rhizobium etli CIAT 652 (Prokaryotes > Bacteria > Alphaproteobacteria > Rhizobium)
Derived from the reference map by orthology, which does not show that the pathway is active here.

## Further reactions
* UDP-N-acetylmuramoyl-L-alanine <=> UDP-N-acetylmuramoyl-L-alanyl-D-glutamate. ATP + UDP-N-acetylmuramoyl-L-alanine + D-Glutamate <=> ADP + Orthophosphate + UDP-N-acetylmuramoyl-L-alanyl-D-glutamate (R02783, EC 6.3.2.9). Catalysed by UDP-N-acetylmuramoylalanine--D-glutamate ligase: murD (RHECIAT_CH0003000).
* UDP-N-acetylmuramoyl-L-alanyl-gamma-D-glutamyl-L-lysine <=> UDPMurNAc(oyl-L-Ala-D-gamma-Glu-L-Lys-D-Ala-D-Ala). ATP + UDP-N-acetylmuramoyl-L-alanyl-gamma-D-glutamyl-L-lysine + D-Alanyl-D-alanine <=> ADP + Orthophosphate + UDPMurNAc(oyl-L-Ala-D-gamma-Glu-L-Lys-D-Ala-D-Ala) (R04573, EC 6.3.2.10). Catalysed by UDP-N-acetylmuramoyl-tripeptide--D-alanyl-D-alanine ligase: murF.
* UDPMurNAc(oyl-L-Ala-D-gamma-Glu-L-Lys-D-Ala-D-Ala) <=> MurAc(oyl-L-Ala-D-gamma-Glu-L-Lys-D-Ala-D-Ala)-diphospho-undecaprenol. UDPMurNAc(oyl-L-Ala-D-gamma-Glu-L-Lys-D-Ala-D-Ala) + di-trans,poly-cis-Undecaprenyl phosphate <=> UMP + MurAc(oyl-L-Ala-D-gamma-Glu-L-Lys-D-Ala-D-Ala)-diphospho-undecaprenol (R05629, EC 2.7.8.13). Catalysed by phospho-N-acetylmuramoyl-pentapeptide-transferase: mraY.
* MurAc(oyl-L-Ala-D-gamma-Glu-L-Lys-D-Ala-D-Ala)-diphospho-undecaprenol <=> Undecaprenyl-diphospho-N-acetylmuramoyl-(N-acetylglucosamine)-L-alanyl-gamma-D-glutamyl-L-lysyl-D-alanyl-D-alanine. MurAc(oyl-L-Ala-D-gamma-Glu-L-Lys-D-Ala-D-Ala)-diphospho-undecaprenol + UDP-N-acetyl-alpha-D-glucosamine <=> Undecaprenyl-diphospho-N-acetylmuramoyl-(N-acetylglucosamine)-L-alanyl-gamma-D-glutamyl-L-lysyl-D-alanyl-D-alanine + UDP (R05662, EC 2.4.1.227). Catalysed by UDP-N-acetylglucosamine--N-acetylmuramyl-(pentapeptide) pyrophosphoryl-undecaprenol N-acetylglucosamine transferase: murG.
* XTP <=> Xanthosine 5'-phosphate. XTP + H2O <=> Xanthosine 5'-phosphate + Diphosphate (R02720, EC 3.6.1.66). Catalysed by XTP/dITP diphosphohydrolase: RHECIAT_CH0000400.
* 5-Hydroxyindoleacetaldehyde <=> Serotonin. Serotonin + H2O + Oxygen <=> 5-Hydroxyindoleacetaldehyde + Ammonia + Hydrogen peroxide (R02908, EC 1.4.3.4). Catalysed by monoamine oxidase: RHECIAT_PA0000322.
* Pantetheine <=> Pantetheine 4'-phosphate. ATP + Pantetheine <=> ADP + Pantetheine 4'-phosphate (R02971, EC 2.7.1.33). Catalysed by type I pantothenate kinase: coaA.
* UDP-N-acetylmuramoyl-L-alanine <=> UDP-N-acetylmuramate. ATP + UDP-N-acetylmuramate + L-Alanine <=> ADP + Orthophosphate + UDP-N-acetylmuramoyl-L-alanine (R03193, EC 6.3.2.8). Catalysed by UDP-N-acetylmuramate--alanine ligase: murC (RHECIAT_CH0002997).
* 4-Trimethylammoniobutanal <=> 4-Trimethylammoniobutanoate. 4-Trimethylammoniobutanal + NAD+ + H2O <=> 4-Trimethylammoniobutanoate + NADH + H+ (R03283, EC 1.2.1.3). Catalysed by aldehyde dehydrogenase (NAD+): RHECIAT_PC0000542.
* 2-Carboxy-2,5-dihydro-5-oxofuran-2-acetate <=> 3-Carboxy-cis,cis-muconate (R03307, EC 5.5.1.2). Catalysed by 3-carboxy-cis,cis-muconate cycloisomerase: pcaB (RHECIAT_PA0000059).
* 3-Carboxy-cis,cis-muconate <=> 3,4-Dihydroxybenzoate. 3,4-Dihydroxybenzoate + Oxygen <=> 3-Carboxy-cis,cis-muconate (R01631, EC 1.13.11.3). Catalysed by protocatechuate 3,4-dioxygenase, alpha subunit: pcaG (RHECIAT_PA0000060); protocatechuate 3,4-dioxygenase, beta subunit: pcaHa (RHECIAT_PA0000061).
* 2-Carboxy-2,5-dihydro-5-oxofuran-2-acetate <=> 2-Oxo-2,3-dihydrofuran-5-acetate. 2-Carboxy-2,5-dihydro-5-oxofuran-2-acetate <=> 2-Oxo-2,3-dihydrofuran-5-acetate + CO2 (R03470, EC 4.1.1.44). Catalysed by 4-carboxymuconolactone decarboxylase: pcaCa (RHECIAT_PA0000062), pcaCb1 (RHECIAT_PB0000109), pcaCb2 (RHECIAT_PB0000134), pcaCc (RHECIAT_PC0000387).
* 2',3'-Cyclic AMP <=> 3'-AMP. 2',3'-Cyclic AMP + H2O <=> 3'-AMP (R03537, EC 3.1.4.16). Catalysed by 2',3'-cyclic-nucleotide 2'-phosphodiesterase / 3'-nucleotidase: cpdB (RHECIAT_CH0001854); 2',3'-cyclic-nucleotide 2'-phosphodiesterase: RHECIAT_CH0003711.
* 3'-AMP <=> Adenosine. 3'-AMP + H2O <=> Adenosine + Orthophosphate (R01562, EC 3.1.3.6). Catalysed by 2',3'-cyclic-nucleotide 2'-phosphodiesterase / 3'-nucleotidase: cpdB; 5'/3'-nucleotidase: surE.
* 2',3'-Cyclic UMP <=> 3'-UMP. 2',3'-Cyclic UMP + H2O <=> 3'-UMP (R03538, EC 3.1.4.16). Catalysed by 2',3'-cyclic-nucleotide 2'-phosphodiesterase / 3'-nucleotidase: cpdB; 2',3'-cyclic-nucleotide 2'-phosphodiesterase: RHECIAT_CH0003711.
* 3'-UMP <=> Uridine. 3'-UMP + H2O <=> Uridine + Orthophosphate (R01877, EC 3.1.3.6). Catalysed by 2',3'-cyclic-nucleotide 2'-phosphodiesterase / 3'-nucleotidase: cpdB; 5'/3'-nucleotidase: surE.
* Carbamate <=> Carbamoyl phosphate. ATP + Carbamate <=> ADP + Carbamoyl phosphate (R01395, EC 2.7.2.2, 6.3.5.5). Catalysed by carbamate kinase: arcC; carbamoyl-phosphate synthase large subunit: carB; carbamoyl-phosphate synthase small subunit: carA.
* L-Selenocysteine <=> L-Alanine + Hydrogen selenide. L-Selenocysteine + Reduced acceptor <=> Hydrogen selenide + L-Alanine + Acceptor (R03599, EC 4.4.1.16). Catalysed by cysteine desulfurase / selenocysteine lyase: RHECIAT_CH0002358.
* Selenophosphoric acid <=> L-Selenocysteinyl-tRNA(Sec). L-Seryl-tRNA(Sec) + Selenophosphoric acid <=> L-Selenocysteinyl-tRNA(Sec) + Orthophosphate (R08219, EC 2.9.1.1). Catalysed by L-seryl-tRNA(Ser) seleniumtransferase: selA (RHECIAT_PA0000274).
* 2-Dehydro-3-deoxy-L-fuconate <=> L-Fuconate. L-Fuconate <=> 2-Dehydro-3-deoxy-L-fuconate + H2O (R03688, EC 4.2.1.68). Catalysed by L-fuconate dehydratase: RHECIAT_PA0000351.
* Aminoacetone <=> Methylglyoxal. Aminoacetone + H2O + Oxygen <=> Methylglyoxal + Ammonia + Hydrogen peroxide (R02529, EC 1.4.3.4). Catalysed by monoamine oxidase: RHECIAT_PA0000322.
* Phylloquinone <=> Phylloquinol. Phylloquinone + NADH + H+ <=> Phylloquinol + NAD+ (R03816, EC 1.6.5.2). Catalysed by NAD(P)H dehydrogenase (quinone): RHECIAT_CH0000314; NAD(P)H dehydrogenase (quinone): RHECIAT_CH0002909.
* Glutaminyl-tRNA <=> L-Glutamyl-tRNA(Gln). Glutaminyl-tRNA + L-Glutamate + Orthophosphate + ADP <=> L-Glutamyl-tRNA(Gln) + L-Glutamine + ATP + H2O (R03905, EC 6.3.5.7). Catalysed by aspartyl-tRNA(Asn)/glutamyl-tRNA(Gln) amidotransferase subunit A: gatA1 (RHECIAT_CH0000261), gatA2 (RHECIAT_CH0001943), RHECIAT_PA0000250; aspartyl-tRNA(Asn)/glutamyl-tRNA(Gln) amidotransferase subunit B: gatB (RHECIAT_CH0001948); aspartyl-tRNA(Asn)/glutamyl-tRNA(Gln) amidotransferase subunit C: gatC (RHECIAT_CH0001942).
* 2',3'-Cyclic CMP <=> 3'-CMP. 2',3'-Cyclic CMP + H2O <=> 3'-CMP (R03929, EC 3.1.4.16). Catalysed by 2',3'-cyclic-nucleotide 2'-phosphodiesterase / 3'-nucleotidase: cpdB; 2',3'-cyclic-nucleotide 2'-phosphodiesterase: RHECIAT_CH0003711.
* 3'-CMP <=> Cytidine. 3'-CMP + H2O <=> Cytidine + Orthophosphate (R02370, EC 3.1.3.6). Catalysed by 2',3'-cyclic-nucleotide 2'-phosphodiesterase / 3'-nucleotidase: cpdB; 5'/3'-nucleotidase: surE.
* 3-Hydroxyisovaleryl-CoA <=> 3-Methylcrotonyl-CoA. 3-Hydroxyisovaleryl-CoA <=> 3-Methylcrotonyl-CoA + H2O (R04137, EC 4.2.1.17). Catalysed by enoyl-CoA hydratase: fadB1; 3-hydroxyacyl-CoA dehydrogenase / enoyl-CoA hydratase / 3-hydroxybutyryl-CoA epimerase: fadB2.
* Globoside <=> alpha-D-Galactosyl-(1->4)-beta-D-galactosyl-(1->4)-beta-D-glucosyl-(1<->1)-ceramide. alpha-D-Galactosyl-(1->4)-beta-D-galactosyl-(1->4)-beta-D-glucosyl-(1<->1)-ceramide + N-Acetyl-D-galactosamine <=> Globoside + H2O (R04184, EC 3.2.1.52). Catalysed by hexosaminidase: hexA, RHECIAT_PA0000313.
* alpha-D-Galactosyl-(1->4)-beta-D-galactosyl-(1->4)-beta-D-glucosyl-(1<->1)-ceramide <=> Lactosylceramide. alpha-D-Galactosyl-(1->4)-beta-D-galactosyl-(1->4)-beta-D-glucosyl-(1<->1)-ceramide + H2O <=> D-Galactose + Lactosylceramide (R03618, EC 3.2.1.22). Catalysed by alpha-galactosidase: agaL1, agaL2.
* (2S,3S)-3-Hydroxy-2-methylbutanoyl-CoA <=> 2-Methylacetoacetyl-CoA. (2S,3S)-3-Hydroxy-2-methylbutanoyl-CoA + NAD+ <=> 2-Methylacetoacetyl-CoA + NADH + H+ (R04203, EC 1.1.1.35). Catalysed by 3-hydroxyacyl-CoA dehydrogenase / enoyl-CoA hydratase / 3-hydroxybutyryl-CoA epimerase: fadB2.
* (2S,3S)-3-Hydroxy-2-methylbutanoyl-CoA <=> 2-Methylbut-2-enoyl-CoA. (2S,3S)-3-Hydroxy-2-methylbutanoyl-CoA <=> 2-Methylbut-2-enoyl-CoA + H2O (R04204, EC 4.2.1.17). Catalysed by enoyl-CoA hydratase: fadB1; 3-hydroxyacyl-CoA dehydrogenase / enoyl-CoA hydratase / 3-hydroxybutyryl-CoA epimerase: fadB2.
* 2-Methylbut-2-enoyl-CoA <=> (S)-2-Methylbutanoyl-CoA. (S)-2-Methylbutanoyl-CoA + Acceptor <=> 2-Methylbut-2-enoyl-CoA + Reduced acceptor (R03172, EC 1.3.8.7). Catalysed by acyl-CoA dehydrogenase: acd2.
* 4-Hydroxyphenylethanol <=> 4-Hydroxyphenylacetaldehyde. 4-Hydroxyphenylethanol + NAD+ <=> 4-Hydroxyphenylacetaldehyde + NADH + H+ (R04304, EC 1.1.1.90). Catalysed by aryl-alcohol dehydrogenase: RHECIAT_PB0000141, RHECIAT_PB0000147, RHECIAT_PC0000920.
* O-1-Alk-1-enyl-2-acyl-sn-glycero-3-phosphoethanolamine <=> 2-Acyl-1-(1-alkenyl)-sn-glycero-3-phosphate. O-1-Alk-1-enyl-2-acyl-sn-glycero-3-phosphoethanolamine + H2O <=> 2-Acyl-1-(1-alkenyl)-sn-glycero-3-phosphate + Ethanolamine (R07385, EC 3.1.4.4). Catalysed by phospholipase D1/2: RHECIAT_PC0000436.
* N-Acetyl-D-galactosaminyl-(N-acetylneuraminyl)-D-galactosyl-D-glucosylceramide <=> GM3. N-Acetyl-D-galactosaminyl-(N-acetylneuraminyl)-D-galactosyl-D-glucosylceramide + H2O <=> GM3 + N-Acetyl-D-galactosamine (R04586, EC 3.2.1.52). Catalysed by hexosaminidase: hexA, RHECIAT_PA0000313.
* Phenylpropanoate <=> cis-3-(Carboxy-ethyl)-3,5-cyclo-hexadiene-1,2-diol. Phenylpropanoate + Oxygen + NADH + H+ <=> cis-3-(Carboxy-ethyl)-3,5-cyclo-hexadiene-1,2-diol + NAD+ (R06782, EC 1.14.12.19). Catalysed by 3-phenylpropionate/trans-cinnamate dioxygenase ferredoxin reductase component: RHECIAT_CH0001444, mocFch, mocFa; 3-phenylpropionate/trans-cinnamate dioxygenase ferredoxin component: mocEch, mocEa.
* 5-Hydroxyindoleacetaldehyde <=> 5-Hydroxyindoleacetate. 5-Hydroxyindoleacetaldehyde + NAD+ + H2O <=> 5-Hydroxyindoleacetate + H+ + NADH (R04903, EC 1.2.1.3). Catalysed by aldehyde dehydrogenase (NAD+): RHECIAT_PC0000542.
* 5-Hydroxykynurenamine <=> 4,6-Dihydroxyquinoline. 5-Hydroxykynurenamine + H2O + Oxygen <=> 4,6-Dihydroxyquinoline + Ammonia + Hydrogen peroxide + H2O (R04908, EC 1.4.3.4). Catalysed by monoamine oxidase: RHECIAT_PA0000322.
* L-Selenocystathionine <=> Selenohomocysteine. L-Selenocystathionine + H2O <=> Selenohomocysteine + Ammonia + Pyruvate (R04941, EC 4.4.1.13). Catalysed by cysteine-S-conjugate beta-lyase: metC.
* Selenohomocysteine <=> L-Selenomethionine. Selenohomocysteine + 5-Methyltetrahydropteroyltri-L-glutamate <=> L-Selenomethionine + Tetrahydropteroyltri-L-glutamate (R09365, EC 2.1.1.13). Catalysed by 5-methyltetrahydrofolate--homocysteine methyltransferase: metH.
* L-Selenomethionine <=> Methaneselenol. L-Selenomethionine + H2O <=> Methaneselenol + Ammonia + 2-Oxobutanoate (R04770, EC 4.4.1.11). Catalysed by methionine-gamma-lyase: mdeAc.
* L-Selenomethionine <=> Selenomethionyl-tRNA(Met). ATP + L-Selenomethionine + tRNA(Met) <=> AMP + Diphosphate + Selenomethionyl-tRNA(Met) (R04773, EC 6.1.1.10). Catalysed by methionyl-tRNA synthetase: metS (RHECIAT_CH0002242).
* GA2 <=> Lactosylceramide. GA2 + H2O <=> Lactosylceramide + N-Acetyl-D-galactosamine (R03492, EC 3.2.1.52). Catalysed by hexosaminidase: hexA, RHECIAT_PA0000313.
* 2',3'-Cyclic GMP <=> Guanosine 3'-phosphate. 2',3'-Cyclic GMP + H2O <=> Guanosine 3'-phosphate (R05135, EC 3.1.4.16). Catalysed by 2',3'-cyclic-nucleotide 2'-phosphodiesterase / 3'-nucleotidase: cpdB; 2',3'-cyclic-nucleotide 2'-phosphodiesterase: RHECIAT_CH0003711.
* Guanosine 3'-phosphate <=> Guanosine. Guanosine 3'-phosphate + H2O <=> Guanosine + Orthophosphate (R02148, EC 3.1.3.6). Catalysed by 2',3'-cyclic-nucleotide 2'-phosphodiesterase / 3'-nucleotidase: cpdB; 5'/3'-nucleotidase: surE.
* trans-3-Chloroacrylic acid <=> trans-3-Chloroallyl aldehyde. trans-3-Chloroallyl aldehyde + H2O <=> trans-3-Chloroacrylic acid + 2 H+ (R05237, EC 1.2.1.3). Catalysed by aldehyde dehydrogenase (NAD+): RHECIAT_PC0000542.
* trans-3-Chloroallyl aldehyde <=> trans-3-Chloro-2-propene-1-ol. trans-3-Chloro-2-propene-1-ol + NAD+ <=> trans-3-Chloroallyl aldehyde + NADH + H+ (R05233, EC 1.1.1.1). Catalysed by alcohol dehydrogenase: RHECIAT_CH0001280, RHECIAT_CH0002313, RHECIAT_CH0002576; S-(hydroxymethyl)glutathione dehydrogenase / alcohol dehydrogenase: adhCch, adhCc; alcohol dehydrogenase, propanol-preferring: RHECIAT_PB0000039.
* cis-3-Chloroacrylic acid <=> cis-3-Chloroallyl aldehyde. cis-3-Chloroallyl aldehyde + H2O <=> cis-3-Chloroacrylic acid + 2 H+ (R05238, EC 1.2.1.3). Catalysed by aldehyde dehydrogenase (NAD+): RHECIAT_PC0000542.
* cis-3-Chloroallyl aldehyde <=> cis-3-Chloro-2-propene-1-ol. cis-3-Chloro-2-propene-1-ol + NAD+ <=> cis-3-Chloroallyl aldehyde + NADH + H+ (R05234, EC 1.1.1.1). Catalysed by alcohol dehydrogenase: RHECIAT_CH0001280, RHECIAT_CH0002313, RHECIAT_CH0002576; S-(hydroxymethyl)glutathione dehydrogenase / alcohol dehydrogenase: adhCch, adhCc; alcohol dehydrogenase, propanol-preferring: RHECIAT_PB0000039.
* Chloroacetic acid <=> Chloroacetaldehyde. Chloroacetaldehyde + NAD+ + H2O <=> Chloroacetic acid + NADH + H+ (R05286, EC 1.2.1.3). Catalysed by aldehyde dehydrogenase (NAD+): RHECIAT_PC0000542.
* Chloroacetic acid <=> Glycolate. Chloroacetic acid + H2O <=> Glycolate + Hydrochloric acid (R05287, EC 3.8.1.2, 3.8.1.3). Catalysed by 2-haloacid dehalogenase: RHECIAT_CH0001086, RHECIAT_PC0000546, RHECIAT_PC0000786; haloacetate dehalogenase: RHECIAT_PC0000461, RHECIAT_PC0000825.
* cis-2-Chloro-4-carboxymethylenebut-2-en-1,4-olide <=> 2-Chloromaleylacetate. cis-2-Chloro-4-carboxymethylenebut-2-en-1,4-olide + H2O <=> 2-Chloromaleylacetate (R05511, EC 3.1.1.45). Catalysed by carboxymethylenebutenolidase: RHECIAT_PA0000292.
* 4-Chlorocatechol <=> 5-Chloro-2-hydroxymuconic semialdehyde. 4-Chlorocatechol + Oxygen <=> 5-Chloro-2-hydroxymuconic semialdehyde (R05406, EC 1.13.11.2). Catalysed by catechol 2,3-dioxygenase: RHECIAT_CH0002315; catechol 2,3-dioxygenase: RHECIAT_CH0001319.
* Biuret <=> Urea-1-carboxylate. Biuret + H2O <=> Urea-1-carboxylate + Ammonia (R05563, EC 3.5.1.84). Catalysed by biuret amidohydrolase: RHECIAT_PC0000086, RHECIAT_PC0000088.
* Cobalt-precorrin 3 <=> Cobalt-precorrin 4. Cobalt-precorrin 3 + S-Adenosyl-L-methionine <=> Cobalt-precorrin 4 + S-Adenosyl-L-homocysteine (R05809, EC 2.1.1.131). Catalysed by precorrin-3B C17-methyltransferase / cobalt-factor III methyltransferase: cobJ.
* L-Allothreonine <=> Glycine. L-Allothreonine <=> Glycine + Acetaldehyde (R06171, EC 4.1.2.48). Catalysed by threonine aldolase: ltaE.
* (R,R)-Tartaric acid <=> 2-Hydroxy-3-oxosuccinate. (R,R)-Tartaric acid + NAD+ <=> 2-Hydroxy-3-oxosuccinate + NADH + H+ (R06180, EC 1.1.1.93). Catalysed by tartrate dehydrogenase/decarboxylase / D-malate dehydrogenase: RHECIAT_PC0000543.
* 4-Fluoromuconolactone <=> 2-Maleylacetate. 4-Fluoromuconolactone + H2O <=> 2-Maleylacetate + Hydrofluoric acid (R08121, EC 3.1.1.45). Catalysed by carboxymethylenebutenolidase: RHECIAT_PA0000292.
* FADH2 <=> FAD. FADH2 + NAD+ <=> FAD + NADH + H+ (R09748, EC 1.5.1.36). Catalysed by flavin-dependent trigonelline monooxygenase, reductase component: RHECIAT_PC0000391.
* 1D-chiro-Inositol <=> 1-Keto-D-chiro-inositol. 1D-chiro-Inositol + NAD+ <=> 1-Keto-D-chiro-inositol + NADH + H+ (R09951, EC 1.1.1.369). Catalysed by myo-inositol 2-dehydrogenase / D-chiro-inositol 1-dehydrogenase: idhA, RHECIAT_PC0000701.
* 1-Keto-D-chiro-inositol <=> 2,4,6/3,5-Pentahydroxycyclohexanone (R09952, EC 5.3.99.11). Catalysed by 2-keto-myo-inositol isomerase: RHECIAT_PA0000371.
* Linamarin <=> Acetone cyanohydrin. Linamarin + H2O <=> Acetone cyanohydrin + beta-D-Glucose (R10040, EC 3.2.1.21). Catalysed by beta-glucosidase: bglSb, bglSc; beta-glucosidase: bglSch.
* 2-Dehydro-3-deoxy-L-fuconate <=> 2,4-Diketo-3-deoxy-L-fuconate. 2-Dehydro-3-deoxy-L-fuconate + NAD+ <=> 2,4-Diketo-3-deoxy-L-fuconate + NADH + H+ (R10690, EC 1.1.1.434). Catalysed by 2-dehydro-3-deoxy-L-fuconate 4-dehydrogenase: RHECIAT_PA0000352.
* 2-Aminoethylphosphonate <=> (2-Amino-1-hydroxyethyl)phosphonate. 2-Aminoethylphosphonate + 2-Oxoglutarate + Oxygen <=> (2-Amino-1-hydroxyethyl)phosphonate + Succinate + CO2 (R10724, EC 1.14.11.46). Catalysed by 2-aminoethylphosphonate dioxygenase: RHECIAT_PB0000354.
* (S)-2-Aminobutanoate <=> 2-Oxobutanoate. (S)-2-Aminobutanoate + 2-Oxoglutarate <=> 2-Oxobutanoate + L-Glutamate (R10991, EC 2.6.1.42). Catalysed by branched-chain amino acid aminotransferase: ilvE1, ilvE2.
* (S)-2-Aminobutanoate <=> gamma-L-Glutamyl-L-2-aminobutyrate. ATP + L-Glutamate + (S)-2-Aminobutanoate <=> ADP + Orthophosphate + gamma-L-Glutamyl-L-2-aminobutyrate (R10993, EC 6.3.2.2). Catalysed by glutamate---cysteine ligase: gshA.
* gamma-L-Glutamyl-L-2-aminobutyrate <=> Ophthalmate. ATP + gamma-L-Glutamyl-L-2-aminobutyrate + Glycine <=> ADP + Orthophosphate + Ophthalmate (R10994, EC 6.3.2.3). Catalysed by glutathione synthase: gshB.
* H. pylori KDO2-lipid IVA <=> Stearoyl-KDO2-lipid IVA. Octadecanoyl-[acyl-carrier protein] + H. pylori KDO2-lipid IVA <=> Stearoyl-KDO2-lipid IVA + Acyl-carrier protein (R12193, EC 2.3.1.-). Catalysed by Kdo2-lipid IVA lauroyltransferase/acyltransferase: msbB.
* Acyl-[acyl-carrier protein] <=> Acyl phosphate. Acyl-[acyl-carrier protein] + Orthophosphate <=> Acyl phosphate + Acyl-carrier protein (R12240, EC 2.3.1.274). Catalysed by phosphate acyltransferase: plsX (RHECIAT_CH0001602).
* Daidzin <=> Daidzein. Daidzin + H2O <=> Daidzein + beta-D-Glucose (R13051, EC 3.2.1.21). Catalysed by beta-glucosidase: bglSb, bglSc; beta-glucosidase: bglSch.
* Acyl-[acyl-carrier protein] + Malonyl-[acyl-carrier protein] <=> 3-Oxoacyl-[acyl-carrier protein] + CO2 + Acyl-carrier protein (R02768, EC 2.3.1.179, 2.3.1.41). Catalysed by 3-oxoacyl-[acyl-carrier-protein] synthase I: fabB, RHECIAT_PC0000953; 3-oxoacyl-[acyl-carrier-protein] synthase II: fabF1, fabF2, RHECIAT_CH0002577, RHECIAT_CH0002578.
* Magnesium protoporphyrin monomethyl ester + S-Adenosyl-L-methionine + H2O <=> 13(1)-Hydroxy-magnesium-protoporphyrin IX 13-monomethyl ester + 5'-Deoxyadenosine + L-Methionine (R06268, EC 1.21.98.3). Catalysed by anaerobic magnesium-protoporphyrin IX monomethyl ester cyclase: bchE (RHECIAT_CH0000465).
* 13(1)-Hydroxy-magnesium-protoporphyrin IX 13-monomethyl ester + S-Adenosyl-L-methionine <=> 13(1)-Oxo-magnesium-protoporphyrin IX 13-monomethyl ester + 5'-Deoxyadenosine + L-Methionine (R06269, EC 1.21.98.3). Catalysed by anaerobic magnesium-protoporphyrin IX monomethyl ester cyclase: bchE.
* 13(1)-Oxo-magnesium-protoporphyrin IX 13-monomethyl ester + S-Adenosyl-L-methionine <=> Divinylprotochlorophyllide + 5'-Deoxyadenosine + L-Methionine (R06270, EC 1.21.98.3). Catalysed by anaerobic magnesium-protoporphyrin IX monomethyl ester cyclase: bchE.

## Other genes on the map
* fixN (RHECIAT_PB0000331): cytochrome C oxidase protein, FixN chain [K00404; EC 7.1.1.9]
* fixO (RHECIAT_PB0000330): cytochrome c oxidase protein, FixO chain [K00405]
* fixP (RHECIAT_PB0000328): cytochrome c oxidase protein, FixP chain (cbb3-type subunit III) [K00406]
* fixQ (RHECIAT_PB0000329): cytochrome c oxidase protein, FixQ chain [K00407]
* fbcF (RHECIAT_CH0003197): ubiquinol-cytochrome c reductase protein, iron-sulfur subunit [K00411; EC 7.1.1.8]
* fbcB (RHECIAT_CH0003196): ubiquinol-cytochrome c reductase protein, cytochrome b subunit [K00412]
* fbcC (RHECIAT_CH0003195): ubiquinol-cytochrome c reductase protein, cytochrome c1 subunit [K00413]
* atpB (RHECIAT_CH0000954): ATP synthase protein, subunit A [K02108]
* atpF1 (RHECIAT_CH0000956): ATP synthase protein, subunit B' [K02109]
* atpF2 (RHECIAT_CH0000957): ATP synthase protein, subunit B [K02109]
* atpE (RHECIAT_CH0000955): ATP synthase protein, subunit C [K02110]
* atpA (RHECIAT_CH0004153): H(+)-transporting ATP synthase protein, alpha subunit [K02111; EC 7.1.2.2, 7.2.2.1]
* atpD (RHECIAT_CH0004151): H(+)-transporting ATP synthase protein, beta subunit [K02112; EC 7.1.2.2, 7.2.2.1]
* atpH (RHECIAT_CH0004154): H(+)-transporting ATP synthase protein, delta subunit [K02113]
* atpC (RHECIAT_CH0004150): ATP synthase protein, epsilon subunit [K02114]
* atpG (RHECIAT_CH0004152): H(+)-transporting ATP synthase protein, gamma subunit [K02115]
* ctaG (RHECIAT_CH0001051): cytochrome c oxidase assembly protein [K02258]
* ctaD (RHECIAT_CH0001048): cytochrome c oxidase protein, subunit I [K02274; EC 7.1.1.9]
* coxN (RHECIAT_CH0002745): cytochrome c oxidase protein, subunit I [K02274; EC 7.1.1.9]
* ctaC (RHECIAT_CH0001047): cytochrome c oxidase protein, subunit II [K02275; EC 7.1.1.9]
* coxM (RHECIAT_CH0002746): cytochrome c oxidase protein, subunit II [K02275; EC 7.1.1.9]
* RHECIAT_PC0000283: probable cytochrome c oxidase protein, subunit II [K02275; EC 7.1.1.9]
* ctaE (RHECIAT_CH0001052): cytochrome c oxidase protein, subunit III [K02276; EC 7.1.1.9]
* coxP (RHECIAT_CH0002743): cytochrome c oxidase protein, subunit III [K02276; EC 7.1.1.9]
* coxO (RHECIAT_CH0002744): cytochrome c oxidase protein, subunit III [K02276; EC 7.1.1.9]
* RHECIAT_CH0002742: hypothetical conserved membrane protein [K02277; EC 7.1.1.9]
* cyoC (RHECIAT_PA0000028): cytochrome O ubiquinol oxidase protein, subunit III [K02299]
* cyoD (RHECIAT_PA0000027): cytochrome O ubiquinol oxidase protein, subunit IV [K02300]
* fucU1 (RHECIAT_CH0000534): fucose dissimilation pathway protein [K02431; EC 5.1.3.29]
* fucU2 (RHECIAT_CH0000564): fucose dissimilation pathway protein [K02431; EC 5.1.3.29]
* RHECIAT_PC0000348: putative O-antigen ligase protein [K02847; EC 2.4.99.26]
* ftsI (RHECIAT_CH0003004): cell division penicillin-binding protein [K03587; EC 3.4.16.4]
* mtgA (RHECIAT_CH0004300): peptidoglycan biosynthesis transglycosylase protein [K03814; EC 2.4.99.28]
* ndhch (RHECIAT_CH0002900): NADH dehydrogenase protein [K03885; EC 1.6.5.9]
* RHECIAT_PB0000026: putative FAD-dependent pyridine nucleotide-disulphide oxidoreductase protein [K03885; EC 1.6.5.9]
* ndhb (RHECIAT_PB0000149): NADH dehydrogenase protein [K03885; EC 1.6.5.9]
* RHECIAT_CH0000184: probable penicillin binding protein [K05366; EC 2.4.99.28, 3.4.16.4]
* mrcB (RHECIAT_CH0001201): penicillin binding protein B [K05366; EC 2.4.99.28, 3.4.16.4]
* pbp (RHECIAT_CH0001357): cell wall biosynthesis penicillin-binding protein, 1A family [K05366; EC 2.4.99.28, 3.4.16.4]
* mrcA (RHECIAT_CH0001720): penicillin binding peptidoglycan synthetase protein [K05366; EC 2.4.99.28, 3.4.16.4]
* RHECIAT_PA0000009: probable penicillin-binding protein [K05367; EC 2.4.99.28]
* dacF1 (RHECIAT_CH0001040): D-alanyl-D-alanine carboxypeptidase protein [K07258; EC 3.4.16.4]
* dacF2 (RHECIAT_CH0002246): D-alanyl-D-alanine carboxypeptidase protein [K07258; EC 3.4.16.4]
* RHECIAT_CH0002441: probable D-alanyl-D-alanine carboxypeptidase protein [K07258; EC 3.4.16.4]
* cycM (RHECIAT_CH0000171): cytochrome c protein [K08738]
* RHECIAT_CH0002747: probable cytochrome c protein [K08738]
* RHECIAT_PC0000287: putative cytochrome c protein, class I [K08738]
* RHECIAT_PC0000284: probable cytochrome c oxidase protein, subunit I [K15408; EC 7.1.1.9]
* RHECIAT_CH0003057: putative N-acylglucosamine 2-epimerase protein [K18479; EC 5.3.1.31]

## Modules complete in this genome
* Valine/isoleucine biosynthesis, pyruvate => valine / 2-oxobutanoate => isoleucine (M00019)
* Serine biosynthesis, glycerate-3P => serine (M00020)
* Cysteine biosynthesis, serine => cysteine (M00021)
* Shikimate pathway, phosphoenolpyruvate + erythrose-4P => chorismate (M00022)
* Tryptophan biosynthesis, chorismate => tryptophan (M00023)
* Phenylalanine biosynthesis, chorismate => phenylpyruvate => phenylalanine (M00024)
* Tetrahydrofolate biosynthesis, GTP => THF (M00126)
* C10-C20 isoprenoid biosynthesis, bacteria (M00364)
* Histidine biosynthesis, PRPP => histidine (M00026)
* Ornithine biosynthesis, glutamate => ornithine (M00028)
* Pyrimidine degradation, uracil => beta-alanine, thymine => 3-aminoisobutanoate (M00046)
* De novo purine biosynthesis, PRPP + glutamine => IMP (M00048)
* Adenine ribonucleotide biosynthesis, IMP => ADP,ATP (M00049)
* Guanine ribonucleotide biosynthesis, IMP => GDP,GTP (M00050)
* Pyrimidine ribonucleotide biosynthesis, UMP => UDP/UTP,CDP/CTP (M00052)
* Cytochrome c oxidase, cbb3-type (M00156)
* Polyamine biosynthesis, arginine => ornithine => putrescine (M00134)
* Deoxyribonucleotide biosynthesis, ADP/GDP/CDP/UDP => dATP/dGTP/dCTP/dUTP (M00053)
* Tyrosine biosynthesis, chorismate => arogenate => tyrosine (M00040)
* beta-Oxidation, acyl-CoA synthesis (M00086)
* Glucuronate degradation, glucuronate => pyruvate + glyceraldehyde-3P (M00061)
* C1-unit interconversion, prokaryotes (M00140)
* Tyrosine degradation, tyrosine => homogentisate (M00044)
* Histidine degradation, histidine => N-formiminoglutamate => glutamate (M00045)
* NADH:quinone oxidoreductase, prokaryotes (M00144)
* Succinate dehydrogenase, prokaryotes (M00149)
* Citrate cycle, first carbon oxidation, oxaloacetate => 2-oxoglutarate (M00010)
* Citrate cycle, second carbon oxidation, 2-oxoglutarate => oxaloacetate (M00011)
* Glyoxylate cycle (M00012)
* Glycolysis, core module involving three-carbon compounds (M00002)
* Pentose phosphate pathway (Pentose phosphate cycle) (M00004)
* PRPP biosynthesis, ribose-5P => PRPP (M00005)
* Pentose phosphate pathway, oxidative phase, glucose-6P => ribulose-5P (M00006)
* NAD biosynthesis, aspartate => quinolinate => NAD (M00115)
* Glutathione biosynthesis, glutamate => glutathione (M00118)
* Pentose phosphate pathway, non-oxidative phase, fructose-6P => ribose-5P (M00007)
* Entner-Doudoroff pathway, glucose-6P => glyceraldehyde-3P + pyruvate (M00008)
* Citrate cycle (TCA cycle, Krebs cycle) (M00009)
* Proline biosynthesis, glutamate => proline (M00015)
* Lysine biosynthesis, succinyl-DAP pathway, aspartate => lysine (M00016)
* Threonine biosynthesis, aspartate => homoserine => threonine (M00018)
* Coenzyme A biosynthesis, pantothenate => CoA (M00120)
* C5 isoprenoid biosynthesis, non-mevalonate pathway (M00096)
* Propanoyl-CoA metabolism, propanoyl-CoA => succinyl-CoA (M00741)
* Cytochrome bc1 complex respiratory unit (M00151)
* Cytochrome c oxidase, prokaryotes (M00155)
* UDP-Glc biosynthesis, Glc => UDP-Glc (M00549)
* Galactonate degradation, De Ley-Doudoroff pathway, galactonate => glycerate-3P (M00552)
* Betaine biosynthesis, choline => betaine (M00555)
* Glycine cleavage system (M00621)
* Cytochrome o ubiquinol oxidase (M00417)
* Assimilatory nitrate reduction, nitrate => ammonia (M00531)
* Trehalose biosynthesis, D-glucose-1P => trehalose (M00565)
* Isoleucine biosynthesis, threonine => 2-oxobutanoate => isoleucine (M00570)
* F-type ATPase, prokaryotes and chloroplasts (M00157)
* Leucine biosynthesis, 2-oxoisovalerate => 2-oxoisocaproate (M00432)
* Fatty acid biosynthesis, initiation (M00082)
* Fatty acid biosynthesis, elongation (M00083)
* CAM (Crassulacean acid metabolism), dark (M00168)
* Pyruvate oxidation, pyruvate => acetyl-CoA (M00307)
* Phosphatidylcholine (PC) biosynthesis, PE => PC (M00091)
* Phosphatidylethanolamine (PE) biosynthesis, PA => PS => PE (M00093)
* CAM (Crassulacean acid metabolism), light (M00169)
* Nitrogen fixation, nitrogen => ammonia (M00175)
* Arginine biosynthesis, ornithine => arginine (M00844)
* Glycogen degradation, glycogen => glucose-6P (M00855)
* dTDP-L-Rha biosynthesis, Glc-1P => dTDP-L-Rha (M00793)
* Glycogen biosynthesis, glucose-1P => glycogen/starch (M00854)
* Lipoic acid biosynthesis, plants and bacteria, octanoyl-ACP => dihydrolipoyl-E2/H (M00881)
* Molybdenum cofactor biosynthesis, GTP => molybdenum cofactor (M00880)
* Pyrimidine deoxyribonucleotide biosynthesis, UDP => dTTP (M00938)
* Proline degradation, proline => glutamate (M00970)
* Guanine ribonucleotide degradation, GMP => Urate (M00959)
* Cobalamin biosynthesis, aerobic, uroporphyrinogen III => precorrin 2 => cobyrinate a,c-diamide (M00925)
* UDP-GlcNAc biosynthesis, prokaryotes, Fru-6P => UDP-GlcNAc (M00909)
* Adenine ribonucleotide degradation, AMP => Urate (M00958)
* Ectoine degradation, ectoine => aspartate (M00919)
* Thiamine salvage pathway, HMP/HET => TMP (M00899)
* UDP-MurNAc biosynthesis, Fru-6P => UDP-MurNAc (M00995)
* GDP-L-Fuc biosynthesis, GDP-Man => GDP-L-Fuc (M01016)
* PreQ1 biosynthesis, GTP => 7-Aminomethyl-7-deazaguanine (M00988)
* UDP-Xyl/L-Ara biosynthesis, UDP-Glc => UDP-Xyl => UDP-L-Ala (M00997)
* UDP-GlcA/GalA biosynthesis, UDP-Glc => UDP-GlcA => UDP-GalA (M00999)
* UDP-QuiNAc biosynthesis, UDP-GlcNAc => UDP-QuiNAc (M01009)
* GDP-D-Rha biosynthesis, GDP-Man => GDP-D-Rha (M01018)

## Related pathways
* Glycolysis / Gluconeogenesis; Citrate cycle (TCA cycle); Pentose phosphate pathway; Pentose and glucuronate interconversions; Fructose and mannose metabolism; Galactose metabolism; Ascorbate and aldarate metabolism; Fatty acid biosynthesis; Fatty acid degradation; Ubiquinone and other terpenoid-quinone biosynthesis; Oxidative phosphorylation; Arginine biosynthesis; Purine metabolism; Pyrimidine metabolism; Alanine, aspartate and glutamate metabolism; Glycine, serine and threonine metabolism; Monobactam biosynthesis; Cysteine and methionine metabolism; Valine, leucine and isoleucine degradation; Valine, leucine and isoleucine biosynthesis; Lysine biosynthesis; Lysine degradation; Penicillin and cephalosporin biosynthesis; Arginine and proline metabolism; Carbapenem biosynthesis; Histidine metabolism; Tyrosine metabolism; Phenylalanine metabolism; Chlorocyclohexane and chlorobenzene degradation; Benzoate degradation; Fluorobenzoate degradation; Tryptophan metabolism; Phenylalanine, tyrosine and tryptophan biosynthesis; Novobiocin biosynthesis; beta-Alanine metabolism; Taurine and hypotaurine metabolism; Phosphonate and phosphinate metabolism; Selenocompound metabolism; Cyanoamino acid metabolism; D-Amino acid metabolism; Glutathione metabolism; Starch and sucrose metabolism; Other glycan degradation; Amino sugar and nucleotide sugar metabolism; Streptomycin biosynthesis; Polyketide sugar unit biosynthesis; Acarbose and validamycin biosynthesis; Lipopolysaccharide biosynthesis; O-Antigen nucleotide sugar biosynthesis; Exopolysaccharide biosynthesis; Peptidoglycan biosynthesis; Teichoic acid biosynthesis; Glycerolipid metabolism; Inositol phosphate metabolism; Glycerophospholipid metabolism; Sphingolipid metabolism; Pyruvate metabolism; Xylene degradation; Toluene degradation; Chloroalkane and chloroalkene degradation; Naphthalene degradation; Aminobenzoate degradation; Glyoxylate and dicarboxylate metabolism; Nitrotoluene degradation; Propanoate metabolism; Styrene degradation; Butanoate metabolism; C5-Branched dibasic acid metabolism; One carbon pool by folate; Methane metabolism; Carbon fixation by Calvin cycle; Other carbon fixation pathways; Thiamine metabolism; Riboflavin metabolism; Vitamin B6 metabolism; Nicotinate and nicotinamide metabolism; Pantothenate and CoA biosynthesis; Biotin metabolism; Lipoic acid metabolism; Folate biosynthesis; Atrazine degradation; Porphyrin metabolism; Terpenoid backbone biosynthesis; Limonene degradation; Carotenoid biosynthesis; Pinene, camphor and geraniol degradation; Nitrogen metabolism; Sulfur metabolism; Caprolactam degradation; Degradation of flavonoids; Biosynthesis of various alkaloids; Biosynthesis of various other secondary metabolites; Biosynthesis of various plant secondary metabolites; Biosynthesis of unsaturated fatty acids
